Pathway: Carbon metabolism - Mangrovibacillus cuniculi
KEGG pathway mcui01200
Organism: Mangrovibacillus cuniculi (Prokaryotes > Bacteria > Bacilli > Mangrovibacillus)
Projected from a reference pathway through KEGG orthologs, so not all of it need apply to this organism.
Class: Pathway map

Carbon metabolism is the most basic aspect of life. This map presents an overall view of central carbon metabolism, where the number of carbons is shown for each compound denoted by a circle, excluding a cofactor (CoA, CoM, THF, or THMPT) that is replaced by an asterisk. The map contains carbon utilization pathways of glycolysis (map00010), pentose phosphate pathway (map00030), and citrate cycle (map00020), and six known carbon fixation pathways (map00710 and map00720) as well as some pathways of methane metabolism (map00680). The six carbon fixation pathways are: (1) reductive pentose phosphate cycle (Calvin cycle) in plants and cyanobacteria that perform oxygenic photosynthesis, (2) reductive citrate cycle in photosynthetic green sulfur bacteria and some chemolithoautotrophs, (3) 3-hydroxypropionate bi-cycle in photosynthetic green nonsulfur bacteria, two variants of 4-hydroxybutyrate pathways in Crenarchaeota called (4) hydroxypropionate-hydroxybutyrate cycle and (5) dicarboxylate-hydroxybutyrate cycle, and (6) reductive acetyl-CoA pathway in methanogenic bacteria.

Glycolysis (Embden-Meyerhof pathway), glucose => pyruvate (module M00001, complete in this genome)
1) alpha-D-Glucose => alpha-D-Glucose 6-phosphate. ATP + alpha-D-Glucose <=> ADP + alpha-D-Glucose 6-phosphate (R01786, EC 2.7.1.2). Catalysed by glucokinase: G8O30_07805.
2) alpha-D-Glucose 6-phosphate <=> D-Fructose 6-phosphate (R13199, EC 5.3.1.9). Catalysed by glucose-6-phosphate isomerase: G8O30_10400.
3) D-Fructose 6-phosphate => D-Fructose 1,6-bisphosphate. ATP + D-Fructose 6-phosphate <=> ADP + D-Fructose 1,6-bisphosphate (R00756, EC 2.7.1.11). Catalysed by 6-phosphofructokinase 1: pfkA (G8O30_09605).
4) D-Fructose 1,6-bisphosphate <=> Glycerone phosphate + D-Glyceraldehyde 3-phosphate (R01068, EC 4.1.2.13). Catalysed by fructose-bisphosphate aldolase, class II: G8O30_12610.
5) Glycerone phosphate <=> D-Glyceraldehyde 3-phosphate. D-Glyceraldehyde 3-phosphate <=> Glycerone phosphate (R01015, EC 5.3.1.1). Catalysed by triosephosphate isomerase (TIM): G8O30_11040.
6) D-Glyceraldehyde 3-phosphate <=> 3-Phospho-D-glyceroyl phosphate. D-Glyceraldehyde 3-phosphate + Orthophosphate + NAD+ <=> 3-Phospho-D-glyceroyl phosphate + NADH + H+ (R01061, EC 1.2.1.12, 1.2.1.59). Catalysed by glyceraldehyde 3-phosphate dehydrogenase (phosphorylating): gap (G8O30_11050); glyceraldehyde-3-phosphate dehydrogenase (NAD(P)+) (phosphorylating): G8O30_09525. Alternatively: D-Glyceraldehyde 3-phosphate + Orthophosphate + NADP+ <=> 3-Phospho-D-glyceroyl phosphate + NADPH + H+ (R01063, EC 1.2.1.59). Catalysed by glyceraldehyde-3-phosphate dehydrogenase (NAD(P)+) (phosphorylating): G8O30_09525.
7) 3-Phospho-D-glyceroyl phosphate <=> 3-Phospho-D-glycerate. ATP + 3-Phospho-D-glycerate <=> ADP + 3-Phospho-D-glyceroyl phosphate (R01512, EC 2.7.2.3). Catalysed by phosphoglycerate kinase: G8O30_11045.
8) 3-Phospho-D-glycerate <=> 2-Phospho-D-glycerate. 2-Phospho-D-glycerate <=> 3-Phospho-D-glycerate (R01518, EC 5.4.2.11, 5.4.2.12). Catalysed by 2,3-bisphosphoglycerate-dependent phosphoglycerate mutase: G8O30_00320; 2,3-bisphosphoglycerate-independent phosphoglycerate mutase: G8O30_11035.
9) 2-Phospho-D-glycerate <=> Phosphoenolpyruvate. 2-Phospho-D-glycerate <=> Phosphoenolpyruvate + H2O (R00658, EC 4.2.1.11). Catalysed by enolase 1/2/3: eno (G8O30_11030).
10) Phosphoenolpyruvate => Pyruvate. ATP + Pyruvate <=> ADP + Phosphoenolpyruvate (R00200, EC 2.7.1.40). Catalysed by pyruvate kinase: pyk (G8O30_09600).

Citrate cycle (TCA cycle, Krebs cycle) (module M00009, complete in this genome)
1) Acetyl-CoA + Oxaloacetate <=> Citrate. Citrate + CoA <=> Acetyl-CoA + H2O + Oxaloacetate (R00351, EC 2.3.3.1, 2.3.3.5). Catalysed by citrate synthase: citZ (G8O30_09585).
2) Citrate => Isocitrate. Citrate <=> cis-Aconitate + H2O (R01325, EC 4.2.1.3). Catalysed by aconitate hydratase: acnA (G8O30_05530). Then: Isocitrate <=> cis-Aconitate + H2O (R01900, EC 4.2.1.3). Catalysed by aconitate hydratase: acnA. Alternatively: Citrate <=> Isocitrate (R01324, EC 4.2.1.3). Catalysed by aconitate hydratase: acnA.
3) Isocitrate => 2-Oxoglutarate. Isocitrate + NADP+ <=> Oxalosuccinate + NADPH + H+ (R01899, EC 1.1.1.42). Catalysed by isocitrate dehydrogenase: icd (G8O30_09580). Then: Oxalosuccinate <=> 2-Oxoglutarate + CO2 (R00268, EC 1.1.1.42). Catalysed by isocitrate dehydrogenase: icd. Alternatively: Isocitrate + NADP+ <=> 2-Oxoglutarate + CO2 + NADPH + H+ (R00267, EC 1.1.1.42). Catalysed by isocitrate dehydrogenase: icd.
4) 2-Oxoglutarate + Enzyme N6-(lipoyl)lysine => [Dihydrolipoyllysine-residue succinyltransferase] S-succinyldihydrolipoyllysine. 2-Oxoglutarate + Thiamin diphosphate <=> 3-Carboxy-1-hydroxypropyl-ThPP + CO2 (R00621, EC 1.2.4.2). Catalysed by 2-oxoglutarate dehydrogenase E1 component: G8O30_06080. Then: 3-Carboxy-1-hydroxypropyl-ThPP + Enzyme N6-(lipoyl)lysine <=> [Dihydrolipoyllysine-residue succinyltransferase] S-succinyldihydrolipoyllysine + Thiamin diphosphate (R03316, EC 1.2.4.2). Catalysed by 2-oxoglutarate dehydrogenase E1 component: G8O30_06080. Alternatively: 2-Oxoglutarate + Enzyme N6-(lipoyl)lysine <=> [Dihydrolipoyllysine-residue succinyltransferase] S-succinyldihydrolipoyllysine + CO2 (R01700, EC 1.2.4.2). Catalysed by 2-oxoglutarate dehydrogenase E1 component: G8O30_06080.
5) [Dihydrolipoyllysine-residue succinyltransferase] S-succinyldihydrolipoyllysine => Succinyl-CoA + Enzyme N6-(dihydrolipoyl)lysine. Succinyl-CoA + Enzyme N6-(dihydrolipoyl)lysine <=> CoA + [Dihydrolipoyllysine-residue succinyltransferase] S-succinyldihydrolipoyllysine (R02570, EC 2.3.1.61). Catalysed by 2-oxoglutarate dehydrogenase E2 component (dihydrolipoamide succinyltransferase): odhB (G8O30_06075).
6) Enzyme N6-(dihydrolipoyl)lysine => Enzyme N6-(lipoyl)lysine. Enzyme N6-(dihydrolipoyl)lysine + NAD+ <=> Enzyme N6-(lipoyl)lysine + NADH + H+ (R07618, EC 1.8.1.4). Catalysed by dihydrolipoyl dehydrogenase: lpdA (G8O30_04080), lpdA (G8O30_07440).
  Alternative to steps 4-5: 2-Oxoglutarate <=> Succinyl-CoA. 2 Reduced ferredoxin + Succinyl-CoA + CO2 + 2 H+ <=> 2 Oxidized ferredoxin + 2-Oxoglutarate + CoA (R01197, EC 1.2.7.11, 1.2.7.3). Catalysed by 2-oxoglutarate/2-oxoacid ferredoxin oxidoreductase subunit alpha: G8O30_05275; 2-oxoglutarate/2-oxoacid ferredoxin oxidoreductase subunit beta: G8O30_05280.
7) Succinyl-CoA <=> Succinate. ATP + Succinate + CoA <=> ADP + Orthophosphate + Succinyl-CoA (R00405, EC 6.2.1.5). Catalysed by succinyl-CoA synthetase alpha subunit: sucD (G8O30_04815); succinyl-CoA synthetase beta subunit: sucC (G8O30_04810).
8) Succinate <=> Fumarate. Quinone + Succinate <=> Hydroquinone + Fumarate (R02164, EC 1.3.5.1). Catalysed by succinate dehydrogenase flavoprotein subunit: sdhA (G8O30_09345); succinate dehydrogenase iron-sulfur subunit: sdhB (G8O30_09340); succinate dehydrogenase cytochrome b subunit: G8O30_09350.
9) Fumarate <=> (S)-Malate. (S)-Malate <=> Fumarate + H2O (R01082, EC 4.2.1.2). Catalysed by fumarate hydratase, class I: G8O30_01650.
10) (S)-Malate => Oxaloacetate. (S)-Malate + NAD+ <=> Oxaloacetate + NADH + H+ (R00342, EC 1.1.1.37). Catalysed by malate dehydrogenase: mdh (G8O30_09575). Alternatively: (S)-Malate + Quinone <=> Oxaloacetate + Hydroquinone (R00361, EC 1.1.5.4). Catalysed by malate dehydrogenase (quinone): mqo (G8O30_13245).

Pentose phosphate pathway, non-oxidative phase, fructose-6P => ribose-5P (module M00007, complete in this genome)
1) D-Fructose 6-phosphate + D-Glyceraldehyde 3-phosphate <=> D-Erythrose 4-phosphate + D-Xylulose 5-phosphate (R01067, EC 2.2.1.1). Catalysed by transketolase: tkt (G8O30_05425).
2) D-Erythrose 4-phosphate + D-Fructose 6-phosphate <=> Sedoheptulose 7-phosphate + D-Glyceraldehyde 3-phosphate. Sedoheptulose 7-phosphate + D-Glyceraldehyde 3-phosphate <=> D-Erythrose 4-phosphate + D-Fructose 6-phosphate (R08575, EC 2.2.1.2). Catalysed by transaldolase: fsa (G8O30_12605).
3) Sedoheptulose 7-phosphate + D-Glyceraldehyde 3-phosphate <=> D-Ribose 5-phosphate + D-Xylulose 5-phosphate (R01641, EC 2.2.1.1). Catalysed by transketolase: tkt.
4) D-Xylulose 5-phosphate <=> D-Ribulose 5-phosphate. D-Ribulose 5-phosphate <=> D-Xylulose 5-phosphate (R01529, EC 5.1.3.1). Catalysed by ribulose-phosphate 3-epimerase: G8O30_04660.
5) D-Ribulose 5-phosphate <=> D-Ribose 5-phosphate. D-Ribose 5-phosphate <=> D-Ribulose 5-phosphate (R01056, EC 5.3.1.6). Catalysed by ribose 5-phosphate isomerase B: rpiB (G8O30_12485).

Glycine cleavage system (module M00621, complete in this genome)
1) Glycine + Lipoylprotein <=> [Protein]-S8-aminomethyldihydrolipoyllysine + CO2 (R03425, EC 1.4.4.2). Catalysed by glycine cleavage system P protein (glycine dehydrogenase) subunit 1: G8O30_07695; glycine cleavage system P protein (glycine dehydrogenase) subunit 2: G8O30_07690.
2) [Protein]-S8-aminomethyldihydrolipoyllysine + Tetrahydrofolate <=> Dihydrolipoylprotein + 5,10-Methylenetetrahydrofolate + Ammonia (R04125, EC 2.1.2.10). Catalysed by glycine cleavage system T protein (aminomethyltransferase): gcvT (G8O30_07700).
3) Dihydrolipoylprotein => Lipoylprotein. Dihydrolipoylprotein + NAD+ <=> Lipoylprotein + NADH + H+ (R03815, EC 1.8.1.4). Catalysed by dihydrolipoyl dehydrogenase: lpdA.
4) From the substrate of step 2: Glycine + Tetrahydrofolate => Ammonia + 5,10-Methylenetetrahydrofolate. Glycine + Tetrahydrofolate + NAD+ <=> 5,10-Methylenetetrahydrofolate + Ammonia + CO2 + NADH + H+ (R01221, EC 1.4.1.27). Catalysed by glycine cleavage system P protein (glycine dehydrogenase) subunit 1: G8O30_07695; glycine cleavage system P protein (glycine dehydrogenase) subunit 2: G8O30_07690; dihydrolipoyl dehydrogenase: lpdA; glycine cleavage system T protein (aminomethyltransferase): gcvT; glycine cleavage system H protein: gcvH (G8O30_10835).

Cysteine biosynthesis, serine => cysteine (module M00021, complete in this genome)
1) L-Serine => O-Acetyl-L-serine. L-Serine + Acetyl-CoA <=> O-Acetyl-L-serine + CoA (R00586, EC 2.3.1.30). Catalysed by serine O-acetyltransferase: cysE (G8O30_14255).
2) O-Acetyl-L-serine + Hydrogen sulfide => L-Cysteine. O-Acetyl-L-serine + Hydrogen sulfide <=> L-Cysteine + Acetate (R00897, EC 2.5.1.47). Catalysed by cysteine synthase: cysK (G8O30_09980), cysK (G8O30_14070).

Phosphate acetyltransferase-acetate kinase pathway, acetyl-CoA => acetate (module M00579, complete in this genome)
1) Acetyl-CoA <=> Acetyl phosphate. Acetyl-CoA + Orthophosphate <=> CoA + Acetyl phosphate (R00230, EC 2.3.1.8). Catalysed by phosphate acetyltransferase: pta (G8O30_12750).
2) Acetyl phosphate <=> Acetate. ATP + Acetate <=> ADP + Acetyl phosphate (R00315, EC 2.7.2.1). Catalysed by acetate kinase: G8O30_09710.

Reductive pentose phosphate cycle (Calvin cycle) (module M00165, partly present)
1) CO2 + D-Ribulose 1,5-bisphosphate => 3-Phospho-D-glycerate. Reaction R00024. No gene is listed for this step.
2) 3-Phospho-D-glycerate <=> 3-Phospho-D-glyceroyl phosphate. Reaction R01512 (G8O30_11045), as in step 7 of module M00001.
3) 3-Phospho-D-glyceroyl phosphate <=> D-Glyceraldehyde 3-phosphate. Reaction R01061 (gap, G8O30_09525), as in step 6 of module M00001. Alternatively: Reaction R01063 (G8O30_09525), as in step 6 of module M00001.
4) D-Glyceraldehyde 3-phosphate <=> Glycerone phosphate. Reaction R01015 (G8O30_11040), as in step 5 of module M00001.
5) D-Glyceraldehyde 3-phosphate + Glycerone phosphate <=> D-Fructose 1,6-bisphosphate. Reaction R01068 (G8O30_12610), as in step 4 of module M00001.
6) D-Fructose 1,6-bisphosphate => D-Fructose 6-phosphate. D-Fructose 1,6-bisphosphate + H2O <=> D-Fructose 6-phosphate + Orthophosphate (R00762, EC 3.1.3.11). Catalysed by fructose-1,6-bisphosphatase II: glpX (G8O30_12555).
7) D-Fructose 6-phosphate + D-Glyceraldehyde 3-phosphate <=> D-Erythrose 4-phosphate + D-Xylulose 5-phosphate. Reaction R01067 (tkt), as in step 1 of module M00007.
8) D-Erythrose 4-phosphate + Glycerone phosphate => Sedoheptulose 1,7-bisphosphate. Sedoheptulose 1,7-bisphosphate <=> Glycerone phosphate + D-Erythrose 4-phosphate (R01829, EC 4.1.2.13). Catalysed by fructose-bisphosphate aldolase, class II: G8O30_12610.
9) From the product of step 7: D-Erythrose 4-phosphate + D-Fructose 6-phosphate <=> Sedoheptulose 7-phosphate + D-Glyceraldehyde 3-phosphate. Reaction R08575 (fsa), as in step 2 of module M00007.
10) From the product of step 8: Sedoheptulose 1,7-bisphosphate => Sedoheptulose 7-phosphate. Reaction R01845. No gene is listed for this step.
11) Sedoheptulose 7-phosphate + D-Glyceraldehyde 3-phosphate <=> D-Ribose 5-phosphate + D-Xylulose 5-phosphate. Reaction R01641 (tkt), as in step 3 of module M00007.
12) D-Ribose 5-phosphate <=> D-Ribulose 5-phosphate. Reaction R01056 (rpiB), as in step 5 of module M00007.
13) From the product of step 11: D-Xylulose 5-phosphate <=> D-Ribulose 5-phosphate. Reaction R01529 (G8O30_04660), as in step 4 of module M00007.
14) D-Ribulose 5-phosphate => D-Ribulose 1,5-bisphosphate. Reaction R01523. No gene is listed for this step.

Pentose phosphate pathway (Pentose phosphate cycle) (module M00004, partly present)
1) beta-D-Glucose 6-phosphate => D-Glucono-1,5-lactone 6-phosphate. beta-D-Glucose 6-phosphate + NADP+ <=> D-Glucono-1,5-lactone 6-phosphate + NADPH + H+ (R02736, EC 1.1.1.363, 1.1.1.49). Catalysed by glucose-6-phosphate 1-dehydrogenase: G8O30_07320. Alternatively: beta-D-Glucose 6-phosphate + NAD+ <=> D-Glucono-1,5-lactone 6-phosphate + NADH + H+ (R10907, EC 1.1.1.363). Catalysed by glucose-6-phosphate 1-dehydrogenase: G8O30_07320.
2) D-Glucono-1,5-lactone 6-phosphate => 6-Phospho-D-gluconate. Reaction R02035. No gene is listed for this step.
3) 6-Phospho-D-gluconate => D-Ribulose 5-phosphate. 6-Phospho-D-gluconate + NADP+ <=> D-Ribulose 5-phosphate + CO2 + NADPH + H+ (R01528, EC 1.1.1.44). Catalysed by 6-phosphogluconate dehydrogenase: gndA (G8O30_07335). Alternatively: 6-Phospho-D-gluconate + NAD+ <=> D-Ribulose 5-phosphate + CO2 + NADH + H+ (R10221, EC 1.1.1.343). Catalysed by 6-phosphogluconate dehydrogenase: gndA.
4) D-Ribulose 5-phosphate <=> D-Xylulose 5-phosphate. Reaction R01529 (G8O30_04660), as in step 4 of module M00007.
5) From the product of step 3: D-Ribulose 5-phosphate <=> D-Ribose 5-phosphate. Reaction R01056 (rpiB), as in step 5 of module M00007.
6) D-Ribose 5-phosphate + D-Xylulose 5-phosphate <=> Sedoheptulose 7-phosphate + D-Glyceraldehyde 3-phosphate. Reaction R01641 (tkt), as in step 3 of module M00007.
7) Sedoheptulose 7-phosphate + D-Glyceraldehyde 3-phosphate <=> D-Erythrose 4-phosphate + D-Fructose 6-phosphate. Reaction R08575 (fsa), as in step 2 of module M00007.
8) D-Erythrose 4-phosphate + D-Xylulose 5-phosphate <=> D-Fructose 6-phosphate + D-Glyceraldehyde 3-phosphate. Reaction R01067 (tkt), as in step 1 of module M00007.
9) D-Fructose 6-phosphate <=> alpha-D-Glucose 6-phosphate. Reaction R13199 (G8O30_10400), as in step 2 of module M00001.
10) alpha-D-Glucose 6-phosphate <=> beta-D-Glucose 6-phosphate (R02739, EC 5.3.1.9). Catalysed by glucose-6-phosphate isomerase: G8O30_10400.

Reductive citrate cycle (Arnon-Buchanan cycle) (module M00173, partly present)
1) Acetyl-CoA <=> Pyruvate. 2 Reduced ferredoxin + Acetyl-CoA + CO2 + 2 H+ <=> 2 Oxidized ferredoxin + Pyruvate + CoA (R01196, EC 1.2.7.11). Catalysed by 2-oxoglutarate/2-oxoacid ferredoxin oxidoreductase subunit alpha: G8O30_05275; 2-oxoglutarate/2-oxoacid ferredoxin oxidoreductase subunit beta: G8O30_05280.
2) Pyruvate => Phosphoenolpyruvate. Reaction R00199 or R00206. No gene is listed for this step.
3) Phosphoenolpyruvate => Oxaloacetate. Reaction R00345. No gene is listed for this step.
  Alternative to steps 2-3: Pyruvate => Oxaloacetate. ATP + Pyruvate + HCO3- <=> ADP + Orthophosphate + Oxaloacetate (R00344, EC 6.4.1.1). Catalysed by pyruvate carboxylase: pyc (G8O30_04195).
4) Oxaloacetate <=> (S)-Malate. Reaction R00342 (mdh), as in step 10 of module M00009.
5) (S)-Malate <=> Fumarate. Reaction R01082 (G8O30_01650), as in step 9 of module M00009.
6) Fumarate <=> Succinate. Reaction R02164 (sdhA, sdhB, G8O30_09350), as in step 8 of module M00009.
7) Succinate <=> Succinyl-CoA. Reaction R00405 (sucD, sucC), as in step 7 of module M00009.
8) Succinyl-CoA <=> 2-Oxoglutarate. Reaction R01197 (G8O30_05275, G8O30_05280), as in the alternative to steps 4-5 of module M00009.
9) 2-Oxoglutarate <=> Isocitrate. Reaction R00267 (icd), as in step 3 of module M00009.
10) Isocitrate => cis-Aconitate. Reaction R01900 (acnA), as in step 2 of module M00009.
11) cis-Aconitate => Citrate. Reaction R01325 (acnA), as in step 2 of module M00009.
12) Citrate => (3S)-Citryl-CoA. Reaction R01322. No gene is listed for this step.
13) (3S)-Citryl-CoA => Oxaloacetate + Acetyl-CoA. Reaction R00354. No gene is listed for this step.

Propanoyl-CoA metabolism, propanoyl-CoA => succinyl-CoA (module M00741, partly present)
1) Propanoyl-CoA => (S)-Methylmalonyl-CoA. Reaction R01859. No gene is listed for this step.
2) (S)-Methylmalonyl-CoA => (R)-Methylmalonyl-CoA. (R)-Methylmalonyl-CoA <=> (S)-Methylmalonyl-CoA (R02765, EC 5.1.99.1). Catalysed by methylmalonyl-CoA/ethylmalonyl-CoA epimerase: mce (G8O30_07360).
3) (R)-Methylmalonyl-CoA <=> Succinyl-CoA (R00833, EC 5.4.99.2). Catalysed by methylmalonyl-CoA mutase: scpA (G8O30_07415), G8O30_07420.

Further reactions
  Acetyl-CoA => Malonyl-CoA. ATP + Acetyl-CoA + HCO3- <=> ADP + Orthophosphate + Malonyl-CoA (R00742, EC 6.4.1.2). Catalysed by acetyl-CoA carboxylase, biotin carboxylase subunit: G8O30_04355, accC (G8O30_07550); acetyl-CoA carboxylase carboxyl transferase subunit alpha: accA (G8O30_09610); acetyl-CoA carboxylase carboxyl transferase subunit beta: G8O30_09615; acetyl-CoA carboxylase biotin carboxyl carrier protein: accB (G8O30_07555).
  (S)-3-Hydroxybutanoyl-CoA <=> Acetoacetyl-CoA. (S)-3-Hydroxybutanoyl-CoA + NAD+ <=> Acetoacetyl-CoA + NADH + H+ (R01975, EC 1.1.1.35). Catalysed by 3-hydroxyacyl-CoA dehydrogenase: G8O30_10865.
  Acetoacetyl-CoA <=> Acetyl-CoA. 2 Acetyl-CoA <=> CoA + Acetoacetyl-CoA (R00238, EC 2.3.1.9). Catalysed by acetyl-CoA C-acetyltransferase: G8O30_12660.
  (2S)-Ethylmalonyl-CoA <=> (2R)-Ethylmalonyl-CoA (R09979, EC 5.1.99.1). Catalysed by methylmalonyl-CoA/ethylmalonyl-CoA epimerase: mce.
  Hydrogen peroxide => Oxygen. 2 Hydrogen peroxide <=> Oxygen + 2 H2O (R00009, EC 1.11.1.6). Catalysed by catalase: G8O30_13050.
  Glycine => L-Serine. 5,10-Methylenetetrahydrofolate + Glycine + H2O <=> Tetrahydrofolate + L-Serine (R00945, EC 2.1.2.1). Catalysed by glycine hydroxymethyltransferase: G8O30_12475.
  (S)-Malate <=> Pyruvate. (S)-Malate + NAD+ <=> Pyruvate + CO2 + NADH + H+ (R00214, EC 1.1.1.38). Catalysed by malate dehydrogenase (oxaloacetate-decarboxylating): G8O30_09625.
  Acetate => Acetyl-CoA. ATP + Acetate + CoA <=> AMP + Diphosphate + Acetyl-CoA (R00235, EC 6.2.1.1). Catalysed by acetyl-CoA synthetase: G8O30_09760, acsA (G8O30_09840), G8O30_11250.
  Formate + Tetrahydrofolate => 10-Formyltetrahydrofolate. Tetrahydrofolate + Formate + ATP <=> ADP + Orthophosphate + 10-Formyltetrahydrofolate (R00943, EC 6.3.4.3). Catalysed by formate--tetrahydrofolate ligase: G8O30_06480.
  10-Formyltetrahydrofolate => 5,10-Methenyltetrahydrofolate. 5,10-Methenyltetrahydrofolate + H2O <=> 10-Formyltetrahydrofolate + H+ (R01655, EC 3.5.4.9). Catalysed by methylenetetrahydrofolate dehydrogenase (NADP+) / methenyltetrahydrofolate cyclohydrolase: folD (G8O30_07535).
  5,10-Methenyltetrahydrofolate => 5,10-Methylenetetrahydrofolate. 5,10-Methylenetetrahydrofolate + NADP+ <=> 5,10-Methenyltetrahydrofolate + NADPH (R01220, EC 1.5.1.5). Catalysed by methylenetetrahydrofolate dehydrogenase (NADP+) / methenyltetrahydrofolate cyclohydrolase: folD.
  Propanoyl-CoA => Propenoyl-CoA. Electron-transferring flavoprotein + Propanoyl-CoA <=> Reduced electron-transferring flavoprotein + Propenoyl-CoA (R04432, EC 1.3.8.1). Catalysed by butyryl-CoA dehydrogenase: G8O30_12645.
  Oxaloacetate => Phosphoenolpyruvate. ATP + Oxaloacetate <=> ADP + Phosphoenolpyruvate + CO2 (R00341, EC 4.1.1.49). Catalysed by phosphoenolpyruvate carboxykinase (ATP): pckA (G8O30_10120).
  D-Ribose 5-phosphate <=> 5-Phospho-alpha-D-ribose 1-diphosphate. ATP + D-Ribose 5-phosphate <=> AMP + 5-Phospho-alpha-D-ribose 1-diphosphate (R01049, EC 2.7.6.1). Catalysed by ribose-phosphate pyrophosphokinase: G8O30_13955.
  (Z)-But-2-ene-1,2,3-tricarboxylate <=> (2S,3R)-3-Hydroxybutane-1,2,3-tricarboxylate. (2S,3R)-3-Hydroxybutane-1,2,3-tricarboxylate <=> (Z)-But-2-ene-1,2,3-tricarboxylate + H2O (R04425, EC 4.2.1.99). Catalysed by aconitate hydratase A / 2-methylisocitrate dehydratase: acnA.
  Pyruvate => Acetyl-CoA. Pyruvate + CoA + NAD+ <=> Acetyl-CoA + CO2 + NADH + H+ (R00209, EC 1.2.1.104). Catalysed by pyruvate dehydrogenase E1 component subunit alpha: pdhA (G8O30_04065); pyruvate dehydrogenase E1 component subunit beta: G8O30_04070; dihydrolipoyl dehydrogenase: lpdA; pyruvate dehydrogenase E2 component (dihydrolipoyllysine-residue acetyltransferase): G8O30_04075.
  Butanoyl-CoA => Crotonoyl-CoA. Butanoyl-CoA + FAD <=> FADH2 + Crotonoyl-CoA (R01175, EC 1.3.8.1). Catalysed by butyryl-CoA dehydrogenase: G8O30_12645.
  (S)-3-Hydroxybutanoyl-CoA <=> Acetoacetyl-CoA. (S)-3-Hydroxybutanoyl-CoA + NADP+ <=> Acetoacetyl-CoA + NADPH + H+ (R01976, EC 1.1.1.157). Catalysed by 3-hydroxybutyryl-CoA dehydrogenase: G8O30_12655.
  2-Oxoglutarate => Succinyl-CoA. 2-Oxoglutarate + CoA + NAD+ <=> Succinyl-CoA + CO2 + NADH + H+ (R08549, EC 1.2.1.105). Catalysed by 2-oxoglutarate dehydrogenase E1 component: G8O30_06080; dihydrolipoyl dehydrogenase: lpdA; 2-oxoglutarate dehydrogenase E2 component (dihydrolipoamide succinyltransferase): odhB.
  alpha-D-Glucose 6-phosphate <=> beta-D-Fructose 6-phosphate (R02740, EC 5.3.1.9). Catalysed by glucose-6-phosphate isomerase: G8O30_10400.
  L-Serine => Ammonia + Pyruvate. L-Serine <=> Pyruvate + Ammonia (R00220, EC 4.3.1.17). Catalysed by L-serine dehydratase: sdaAB (G8O30_04690), sdaAA (G8O30_04695).
  D-Gluconic acid => 6-Phospho-D-gluconate. ATP + D-Gluconic acid <=> ADP + 6-Phospho-D-gluconate (R01737, EC 2.7.1.12). Catalysed by gluconokinase: gntK (G8O30_09325).

Modules complete in this genome
  Cysteine biosynthesis, serine => cysteine (M00021)
  Citrate cycle, first carbon oxidation, oxaloacetate => 2-oxoglutarate (M00010)
  Citrate cycle, second carbon oxidation, 2-oxoglutarate => oxaloacetate (M00011)
  Glycolysis, core module involving three-carbon compounds (M00002)
  PRPP biosynthesis, ribose-5P => PRPP (M00005)
  Glycolysis (Embden-Meyerhof pathway), glucose => pyruvate (M00001)
  Pentose phosphate pathway, non-oxidative phase, fructose-6P => ribose-5P (M00007)
  Citrate cycle (TCA cycle, Krebs cycle) (M00009)
  Glycine cleavage system (M00621)
  Phosphate acetyltransferase-acetate kinase pathway, acetyl-CoA => acetate (M00579)
  Pyruvate oxidation, pyruvate => acetyl-CoA (M00307)
